One subsystem of 1314.999 (emmamglass/PATHGENN), a genome-scale metabolic model of Streptococcus pyogenes: 13 reactions and 13 genes.
The model file names no subsystems; reactions are grouped by the subsystem or pathway that their identifiers have in BiGG, VMH, KEGG or MetaCyc, so a group may be only a fragment of its pathway.
The model names genes by KEGG entries, such as acii:C4901_01075. These are probably homologs, not this organism's own genes.

reaction | equation | compartment | EC | gene rule | PMID
Udp-4-Deoxy-4-Formamido-L-Arabinose:Undecaprenyl-Phosphate 4-Deoxy-4-Formamido-L-Arabinosyltransferase | Undecaprenylphosphate + UDP-L-Ara4FN + H+ ⇌ Undecaprenyl phosphate alpha-L-Ara4FN + UDP | cytosol | 2.4.2.-, 2.7.8.30 | acii:C4901_01075 | -
chitobiose N-acetylglucosaminohydrolase | Chitobiose + H2O ⇌ 2 N-Acetyl-beta-D-glucosamine | cytosol | 3.2.1.52 | stv:V470_10735 or fbe:FF125_09250 or cprv:CYPRO_2013 | -
N-Acetyl-D-glucosamine-6-phosphate amidohydrolase | N-Acetyl-D-glucosamine 6-phosphate + H2O ⇌ D-Glucosamine phosphate + Acetate | cytosol | 3.5.1.25 | spf:SpyM50402 | -
Phosphoglucosamine Mutase | D-Glucosamine phosphate ⇌ D-Glucosamine1-phosphate | cytosol | 5.4.2.10 | sph:MGAS10270_Spy0880 | -
Glucosamine-1-Phosphate N-Acetyltransferase | Acetyl-CoA + D-Glucosamine1-phosphate → CoA + H+ + N-Acetyl-D-glucosamine1-phosphate | cytosol | 2.3.1.157 | spi:MGAS10750_Spy0364 | -
Udp-N-Acetylglucosamine Diphosphorylase | N-Acetyl-D-glucosamine1-phosphate + UTP ⇌ PPi + UDP-N-acetylglucosamine | cytosol | 2.7.7.23 | spi:MGAS10750_Spy0364 | -
Phosphoenolpyruvate:Udp-N-Acetyl-D-Glucosamine 1-Carboxyvinyl-Transferase | UDP-N-acetylglucosamine + Phosphoenolpyruvate → UDP-N-acetylglucosamine enolpyruvate + Phosphate | cytosol | 2.5.1.7 | spyh:L897_05525 or spy:SPy_0763 | -
UDP-N-acetylmuramate:NADP+ oxidoreductase | NADP + UDP-MurNAc ⇌ NADPH + H+ + UDP-N-acetylglucosamine enolpyruvate | cytosol | 1.1.1.158, 1.3.1.98 | spi:MGAS10750_Spy0976 | -
UDP-N-acetylmuramate:NADP+ oxidoreductase | UDP-MurNAc + NAD ⇌ NADH + H+ + UDP-N-acetylglucosamine enolpyruvate | cytosol | 1.1.1.158, 1.3.1.98 | spi:MGAS10750_Spy0976 | -
UDP-N-acetyl-D-glucosamine 2-epimerase | UDP-N-acetylglucosamine ⇌ UDP-N-acetyl-D-mannosamine | cytosol | 5.1.3.14 | - | -
D-Glucosamine-6-Phosphate Aminohydrolase (Ketol Isomerizing) | H2O + D-Glucosamine phosphate ⇌ NH3 + 6-O-phosphonato-beta-D-fructofuranose | cytosol | 3.5.99.6 | spyo:STAB901_05955 | -
N-Acetyl-D-glucosamine 6-phosphate 2-epimerase | N-Acetyl-D-glucosamine 6-phosphate ⇌ N-Acetylmannosamine 6-phosphate | cytosol | 5.1.3.9 | spg:SpyM3_0179 | -
N-Acetylneuraminate pyruvate-lyase (N-acetyl-D-mannosamine-forming) | 5-acetamido-3,5-dideoxy-D-glycero-beta-D-galacto-non-2-ulopyranosonate ⇌ N-Acetyl-D-mannosamine + Pyruvate | cytosol | 4.1.3.3 | spy:SPy_0257 | -

Genes: acii:C4901_01075, stv:V470_10735, fbe:FF125_09250, cprv:CYPRO_2013, spf:SpyM50402, spyh:L897_05525, spy:SPy_0763, sph:MGAS10270_Spy0880, spi:MGAS10750_Spy0364, spyo:STAB901_05955, spi:MGAS10750_Spy0976, spg:SpyM3_0179, spy:SPy_0257

Subsystem: Amino sugar and nucleotide sugar metabolism